# Cardiolipin Biosynthesis CL(14:0/14:0/18:1(11Z)/20:5(5Z,8Z,11Z,14Z,17Z)) (SMP0082748, PW083766)

Organism: Caenorhabditis elegans
Category: Metabolic

## Summary
Cardiolipin (CL) is an important component of the inner mitochondrial membrane where it constitutes about 20% of the total lipid composition. It is essential for the optimal function of numerous enzymes that are involved in mitochondrial energy metabolism (Wikipedia). Cardiolipin biosynthesis occurs mainly in the mitochondria, but there also exists an alternative synthesis route for CDP-diacylglycerol that takes place in the endoplasmic reticulum. This second route may supplement this pathway. All membrane-localized enzymes are coloured dark green in the image. First, dihydroxyacetone phosphate (or glycerone phosphate) from glycolysis is used by the cytosolic enzyme glycerol-3-phosphate dehydrogenase [NAD(+)] to synthesize sn-glycerol 3-phosphate. Second, the mitochondrial outer membrane enzyme glycerol-3-phosphate acyltransferase esterifies an acyl-group to the sn-1 position of sn-glycerol 3-phosphate to form 1-acyl-sn-glycerol 3-phosphate (lysophosphatidic acid or LPA). Third, the enzyme 1-acyl-sn-glycerol-3-phosphate acyltransferase converts LPA into phosphatidic acid (PA or 1,2-diacyl-sn-glycerol 3-phosphate) by esterifying an acyl-group to the sn-2 position of the glycerol backbone. PA is then transferred to the inner mitochondrial membrane to continue cardiolipin synthesis. Fourth, magnesium-dependent phosphatidate cytidylyltransferase catalyzes the conversion of PA into CDP-diacylglycerol. Fifth, CDP-diacylglycerol--glycerol-3-phosphate 3-phosphatidyltransferase synthesizes phosphatidylglycerophosphate (PGP). Sixth, phosphatidylglycerophosphatase and protein-tyrosine phosphatase dephosphorylates PGP to form phosphatidylglycerol (PG). Last, cardiolipin synthase catalyzes the synthesis of cardiolipin by transferring a phosphatidyl group from a second CDP-diacylglycerol to PG.

## Proteins
Probable glycerol-3-phosphate dehydrogenase 2 (gpdh-2, P34517); Probable cardiolipin synthase (CMP-forming) (crls-1, O01916); Uncharacterized protein (F13D11.3, Q19388); CDP-diacylglycerol--glycerol-3-phosphate 3-phosphatidyltransferase (pgs-1, Q9BL79); Phosphatidate cytidylyltransferase (cdgs-1, P53439); Putative 1-acyl-sn-glycerol-3-phosphate acyltransferase acl-1 (acl-1, Q93841); Probable glycerol-3-phosphate acyltransferase, mitochondrial (acl-6, Q22949)

## Metabolites
CDP-DG(14:0/14:0); CDP-DG(18:1(11Z)/20:5(5Z,8Z,11Z,14Z,17Z)); CL(14:0/14:0/18:1(11Z)/20:5(5Z,8Z,11Z,14Z,17Z)); Coenzyme A; Cytidine monophosphate; Cytidine triphosphate; Dihydroxyacetone phosphate; Glycerol 3-phosphate; Hydrogen Ion; LPA(14:0/0:0); NAD; NADH; PA(14:0/14:0); PG(14:0/14:0); PGP(14:0/14:0); Phosphate; Pyrophosphate; Tetradecanoyl-CoA; Water

## Reactions
1. NADH + Dihydroxyacetone phosphate + Hydrogen Ion => NAD + Glycerol 3-phosphate; enzyme: Glycerol-3-phosphate dehydrogenase [NAD(+)], cytoplasmic (gpdh-2)
2. Tetradecanoyl-CoA + Glycerol 3-phosphate => Coenzyme A + LPA(14:0/0:0); enzyme: Probable glycerol-3-phosphate acyltransferase, mitochondrial (acl-6)
3. LPA(14:0/0:0) + Tetradecanoyl-CoA => Coenzyme A + PA(14:0/14:0); enzyme: Putative 1-acyl-sn-glycerol-3-phosphate acyltransferase acl-1 (acl-1)
4. Transport: PA(14:0/14:0) [Mitochondrial Outer Membrane] => PA(14:0/14:0) [Mitochondrial Inner Membrane]
5. PA(14:0/14:0) + Cytidine triphosphate => CDP-DG(14:0/14:0) + Pyrophosphate; enzyme: Phosphatidate cytidylyltransferase (cdgs-1); EC 2.7.7.41
6. CDP-DG(14:0/14:0) + Glycerol 3-phosphate => Cytidine monophosphate + PGP(14:0/14:0); enzyme: CDP-diacylglycerol--glycerol-3-phosphate 3-phosphatidyltransferase (pgs-1); EC 2.7.8.5
7. Water + PGP(14:0/14:0) => PG(14:0/14:0) + Phosphate; enzyme: Uncharacterized protein (F13D11.3)
8. CDP-DG(18:1(11Z)/20:5(5Z,8Z,11Z,14Z,17Z)) + PG(14:0/14:0) => Cytidine monophosphate + CL(14:0/14:0/18:1(11Z)/20:5(5Z,8Z,11Z,14Z,17Z)); enzyme: Probable cardiolipin synthase (CMP-forming) (crls-1)

## Linked pathways
Glycolysis via Dihydroxyacetone phosphate